AGORA2 Bifidobacterium breve CECT 7263: Starch and sucrose metabolism
Organism: Bifidobacterium breve CECT 7263
28 reactions and 29 genes.

reaction | equation | compartment | EC | gene rule | PMID
Alpha-Amylase, Extracellular (Strch1 -> Strch2) | 8 H2O + starch, structure 1 (1,6-{7[1,4-Glc], 4[1,4-Glc]}) -> 8 D-glucose + starch, structure 2 (1,6-{2[1,4-Glc], [1,4-Glc]}) | extracellular space | - | - | -
Oligo-1, 6-Glucosidase (Strch2 ->Strch3), Extracellular | H2O + starch, structure 2 (1,6-{2[1,4-Glc], [1,4-Glc]}) -> D-glucose + Maltose | extracellular space | - | - | -
Amylopectin hydrolysis | Amylopectin, 900 repeat units + 299 H2O -> 300 maltotriose | extracellular space | - | - | -
amylose hydrolysis by alpha-1,4-amylase | amylose (n=300 repeat units, alpha-1,4-glc) + 199 H2O -> 100 D-glucose + 100 Maltose | extracellular space | 3.2.1.1 | - | -
1,4-beta-D-Glucan glucohydrolase | cellobiose + H2O -> 2 D-glucose | cytosol | 3.2.1.21 | (CECT7263_RS02830 or CECT7263_RS00595 or CECT7263_RS01615 or WP_003829861.1 or WP_014483994.1 or CECT7263_RS01595) or (WP_032739539.1 or CECT7263_RS02850) | -
D Glucose 1 phosphate D glucose 1 phosphate 6 phosphotransferase | 2 D-Glucose 1-phosphate + H+ <-> Alpha-D-Glucose 1,6-bisphosphate + D-glucose | cytosol | - | WP_003830569.1 | -
beta-glucosidase (methyl-alpha-D-glucoside) | H2O + alpha-Methyl-D-glucoside <-> D-glucose + methanol | cytosol | 3.2.1.21 | WP_014483994.1 or CECT7263_RS01595 or CECT7263_RS00595 or CECT7263_RS02830 or WP_003829861.1 or CECT7263_RS01615 | -
beta-glucosidase | H2O + beta-Methylglucoside <-> D-glucose + methanol | cytosol | 3.2.1.21 | WP_003829861.1 or CECT7263_RS01615 or CECT7263_RS02830 or CECT7263_RS00595 or CECT7263_RS01595 or WP_014483994.1 | -
Maltose phosphorylase | Maltose + phosphate <-> beta D-Glucose 1-phosphate + D-glucose | cytosol | 2.4.1.8 | CECT7263_RS07380 and CECT7263_RS07380 | -
alpha,alpha-Trehalose:orthophosphate beta-D-glucosyltransferase | phosphate + Trehalose <-> beta D-Glucose 1-phosphate + D-glucose | cytosol | 2.4.1.64 | CECT7263_RS07380 and CECT7263_RS07380 | -
Sucrose:sucrose 1F-beta-D-fructosyltransferase | 2 Sucrose <-> 1F-beta-D-Fructosylsucrose + D-glucose | cytosol | - | WP_003831718.1 or CECT7263_RS06335 | -
Maltodextrin glucosidase (dextrin) | Dextrin + 5 H2O -> 6 D-glucose | cytosol | 3.2.1.20 | CECT7263_RS04920 or CECT7263_RS01820 | -
beta-fructofuranosidase | H2O + Sucrose 6-phosphate -> D-Fructose + D-Glucose 6-phosphate | cytosol | 3.2.1.26 | CECT7263_RS01390 | -
glycogen phosphorylase | Glycogen + phosphate -> D-Glucose 1-phosphate | cytosol | - | CECT7263_RS01215 or WP_003833161.1 | -
Isomaltose 6-alpha-D-glucanohydrolase | H2O + Isomaltose, Brachiose -> 2 D-glucose | cytosol | 3.2.1.10 | CECT7263_RS04920 or CECT7263_RS01820 | -
maltose-6-phosphate hydrolase | H2O + Maltose 6-phosphate -> D-Glucose 6-phosphate + D-glucose | cytosol | 3.2.1.122 | - | -
trehalose-phosphatase | H2O + alpha,alpha-Trehalose 6-phosphate -> phosphate + Trehalose | cytosol | 3.1.3.12 | WP_003832541.1 | -
maltose trehalose isomerase | Trehalose <-> Maltose | cytosol | 5.4.99.16 | CECT7263_RS03510 | -
Amylomaltase (maltotriose) | Maltose + maltotriose -> D-glucose + Maltotetraose | cytosol | 2.4.1.25 | CECT7263_RS07155 or CECT7263_RS03515 | -
Amylomaltase (maltotetraose) | Maltose + Maltotetraose -> D-glucose + maltopentaose | cytosol | 2.4.1.25 | CECT7263_RS03515 or CECT7263_RS07155 | -
Amylomaltase (maltopentaose) | Maltose + maltopentaose -> D-glucose + Maltohexaose | cytosol | 2.4.1.25 | CECT7263_RS07155 or CECT7263_RS03515 | -
Amylomaltase (maltohexaose) | Maltose + Maltohexaose -> D-glucose + maltoheptaose | cytosol | 2.4.1.25 | CECT7263_RS03515 or CECT7263_RS07155 | -
Maltodextrin glucosidase (maltoheptaose) | H2O + maltoheptaose -> D-glucose + Maltohexaose | cytosol | 3.2.1.1 | CECT7263_RS01820 or CECT7263_RS04920 | -
Maltodextrin glucosidase (maltohexaose) | H2O + Maltohexaose -> D-glucose + maltopentaose | cytosol | 3.2.1.1 | CECT7263_RS01820 or CECT7263_RS04920 | -
Maltodextrin glucosidase (maltopentaose) | H2O + maltopentaose -> D-glucose + Maltotetraose | cytosol | 3.2.1.1 | CECT7263_RS01820 or CECT7263_RS04920 | -
Maltodextrin glucosidase (maltotetraose) | H2O + Maltotetraose -> D-glucose + maltotriose | cytosol | 3.2.1.1 | CECT7263_RS01820 or CECT7263_RS04920 | -
Maltodextrin Glucosidase (Maltotriose) | H2O + maltotriose -> D-glucose + Maltose | cytosol | 3.2.1.20 | CECT7263_RS01820 or CECT7263_RS04920 | -
Alpha-Glucosidase | H2O + Maltose -> 2 D-glucose | cytosol | 3.2.1.20 | (CECT7263_RS04920 or CECT7263_RS01820) or (WP_003833001.1 or CECT7263_RS04160 or CECT7263_RS03540) or CECT7263_RS0109595 or (CECT7263_RS06040 or WP_003831774.1 or WP_003831773.1 or CECT7263_RS06045) | -